Vitamin B12 metabolism in Actinobacillus pleuropneumoniae serovar 2 str 4226
Subsystem of AGORA2 Actinobacillus pleuropneumoniae serovar 2 str 4226, a genome-scale metabolic model of Actinobacillus pleuropneumoniae serovar 2 str 4226, version 2.01. It holds 11 reactions and 4 genes.

1. Cobinamide adenyltransferase, EC 2.5.1.17
   ATP + Cobinamide + H+ ⇌ Adenosyl cobinamide + triphosphate(5-)  (cytosol)

2. Adenosyl cobinamide kinase, EC 2.7.1.156
   Adenosyl cobinamide + ATP → Adenosyl cobinamide phosphate + ADP + H+  (cytosol)

3. Adenosyl cobinamide phosphate guanyltransferase, EC 2.7.1.156
   Adenosyl cobinamide phosphate + GTP + H+ → Adenosine-GDP-cobinamide + Diphosphate  (cytosol)

4. Adenosylcobalamin 5-phosphate synthase, EC 3.1.3.73
   Adenosine-GDP-cobinamide + N1-(alpha-D-ribosyl)-5,6-dimethylbenzimidazole → Adenosylcobalamin + GMP + H+  (cytosol)

5. Oxygen Independent coproporphyrinogen-III oxidase, EC 1.3.99.22
   2 S-Adenosyl-L-methionine + Coproporphyrinogen III → 2 CO2 + 2 5-Deoxyadenosine + 2 L-methionine + Protoporphyrinogen IX  (cytosol)
   Genes: APP2_RS09870

6. protoporphyrinogen oxidase (anaerobic), EC 1.3.3.4
   3 Fumarate + Protoporphyrinogen IX → Protoporphyrin + 3 Succinate  (cytosol)
   Genes: APP2_RS09335

7. alpha-ribazole 5-phosphate phosphatase, EC 3.1.3.-
   N1-(5-Phospho-alpha-D-ribosyl)-5,6-dimethylbenzimidazole + H2O → phosphate + N1-(alpha-D-ribosyl)-5,6-dimethylbenzimidazole  (cytosol)

8. S adenosyl L methionine uroporphyrinogen III C methyltransferase
   S-Adenosyl-L-methionine + Uroporphyrinogen III ⇌ S-Adenosyl-L-homocysteine + H+ + Precorrin 1  (cytosol)
   Genes: APP2_RS05645

9. S adenosyl L methionine precorrin 1 C methyltransferase
   S-Adenosyl-L-methionine + Precorrin 1 ⇌ S-Adenosyl-L-homocysteine + dihydrosirohydrochlorin  (cytosol)
   Genes: APP2_RS05645

10. sirohydrochlorin dehydrogenase (NAD), EC 1.3.1.76, 2.1.1.107
   dihydrosirohydrochlorin + NAD+ → H+ + NADH + sirohydrochlorin  (cytosol)
   Genes: 754254.4.1129_1_2.peg or 754254.4.1129_1_2.peg

11. sirohydrochlorin ferrochelatase, EC 2.1.1.107, 1.3.1.76, 4.99.1.4
   Fe2+ + sirohydrochlorin → 3 H+ + Siroheme  (cytosol)
   Genes: APP2_RS05645

Genes: APP2_RS09870, APP2_RS05645, APP2_RS09335, 754254.4.1129_1_2.peg